A KEGG organism pathway
Organism: Helicobacter pylori UM298 (Prokaryotes > Bacteria > Campylobacterota > Helicobacter)
Genes are placed on KEGG's reference pathway by orthology. The organism may not use every step.

Reaction sequence 1
(1) H. pylori KDO2-lipid A => 1-Dephospho-KDO2-lipid A. H. pylori KDO2-lipid A + H2O <=> 1-Dephospho-KDO2-lipid A + Orthophosphate (R12201, EC 3.1.3.-). Catalysed by lipid A 1-phosphatase: K748_04155.
(2) 1-Dephospho-KDO2-lipid A => 1-PEtN-KDO2-lipid A. Phosphatidylethanolamine + 1-Dephospho-KDO2-lipid A <=> Diacylglycerol + 1-PEtN-KDO2-lipid A (R12202, EC 2.7.8.43). Catalysed by lipid A ethanolaminephosphotransferase: K748_04150.
(3) 1-PEtN-KDO2-lipid A => 1-PEtN-KDO-lipid A. 1-PEtN-KDO2-lipid A + H2O <=> 1-PEtN-KDO-lipid A + 3-Deoxy-D-manno-octulosonate (R12219, EC 3.2.1.144). Catalysed by 3-deoxy-D-manno-octulosonic acid-hydrolase: K748_00100; 3-deoxy-D-manno-octulosonic acid-hydrolase: K748_00105.
(4) 1-PEtN-KDO-lipid A => 4'-Dephosphorylated 1-PEtN-KDO-lipid A. 1-PEtN-KDO-lipid A + H2O <=> 4'-Dephosphorylated 1-PEtN-KDO-lipid A + Orthophosphate (R12203, EC 3.1.3.-). Catalysed by lipid A 4'-phosphatase: K748_04330.
(5) 4'-Dephosphorylated 1-PEtN-KDO-lipid A => H. pylori KDO-lipid A. 4'-Dephosphorylated 1-PEtN-KDO-lipid A + H2O <=> H. pylori KDO-lipid A + (R)-3-(Tetradecanoyloxy)hexadecanoic acid (R12204, EC 3.1.1.-). Catalysed by lipid A 3-O-deacylase: K748_00660.

Reaction sequence 2 (genes listed for only part of it)
(1) UDP-N-acetyl-alpha-D-glucosamine => UDP-3-O-(3-hydroxytetradecanoyl)-N-acetylglucosamine. (3R)-3-Hydroxytetradecanoyl-[acyl-carrier protein] + UDP-N-acetyl-alpha-D-glucosamine <=> Acyl-carrier protein + UDP-3-O-(3-hydroxytetradecanoyl)-N-acetylglucosamine (R04567, EC 2.3.1.129). Catalysed by UDP-N-acetylglucosamine acyltransferase: K748_04095.
(2) UDP-3-O-(3-hydroxytetradecanoyl)-N-acetylglucosamine => UDP-3-O-(3-hydroxytetradecanoyl)-D-glucosamine. UDP-3-O-(3-hydroxytetradecanoyl)-N-acetylglucosamine + H2O <=> UDP-3-O-(3-hydroxytetradecanoyl)-D-glucosamine + Acetate (R04587, EC 3.5.1.108). Catalysed by UDP-3-O-[3-hydroxymyristoyl] N-acetylglucosamine deacetylase: K748_02080.
(3) UDP-3-O-(3-hydroxytetradecanoyl)-D-glucosamine => UDP-2,3-bis(3-hydroxytetradecanoyl)glucosamine. UDP-3-O-(3-hydroxytetradecanoyl)-D-glucosamine + (3R)-3-Hydroxytetradecanoyl-[acyl-carrier protein] <=> UDP-2,3-bis(3-hydroxytetradecanoyl)glucosamine + Acyl-carrier protein (R04550, EC 2.3.1.191). Catalysed by UDP-3-O-[3-hydroxymyristoyl] glucosamine N-acyltransferase: K748_03125.
(4) UDP-2,3-bis(3-hydroxytetradecanoyl)glucosamine => Lipid X. UDP-2,3-bis(3-hydroxytetradecanoyl)glucosamine + H2O <=> UMP + Lipid X (R04549, EC 3.6.1.54). Catalysed by UDP-2,3-diacylglucosamine hydrolase: K748_06995.
(5) UDP-2,3-bis(3-hydroxytetradecanoyl)glucosamine + Lipid X => Lipid A disaccharide. UDP-2,3-bis(3-hydroxytetradecanoyl)glucosamine + Lipid X <=> UDP + Lipid A disaccharide (R04606, EC 2.4.1.182). Catalysed by lipid-A-disaccharide synthase: K748_01635.
(6) Lipid A disaccharide => 2,3,2'3'-Tetrakis(3-hydroxytetradecanoyl)-D-glucosaminyl-1,6-beta-D-glucosamine 1,4'-bisphosphate. ATP + Lipid A disaccharide <=> ADP + 2,3,2'3'-Tetrakis(3-hydroxytetradecanoyl)-D-glucosaminyl-1,6-beta-D-glucosamine 1,4'-bisphosphate (R04657, EC 2.7.1.130). Catalysed by tetraacyldisaccharide 4'-kinase: K748_02435.
(7) 2,3,2'3'-Tetrakis(3-hydroxytetradecanoyl)-D-glucosaminyl-1,6-beta-D-glucosamine 1,4'-bisphosphate => 3-Deoxy-D-manno-octulosonyl-lipid IV(A). 2,3,2'3'-Tetrakis(3-hydroxytetradecanoyl)-D-glucosaminyl-1,6-beta-D-glucosamine 1,4'-bisphosphate + CMP-3-deoxy-D-manno-octulosonate <=> 3-Deoxy-D-manno-octulosonyl-lipid IV(A) + CMP (R04658, EC 2.4.99.12). Catalysed by 3-deoxy-D-manno-octulosonic-acid transferase: K748_07345.
(8) 3-Deoxy-D-manno-octulosonyl-lipid IV(A) => KDO2-lipid IVA. 3-Deoxy-D-manno-octulosonyl-lipid IV(A) + CMP-3-deoxy-D-manno-octulosonate <=> KDO2-lipid IVA + CMP (R05074, EC 2.4.99.13). Catalysed by 3-deoxy-D-manno-octulosonic-acid transferase: K748_07345.
(9) KDO2-lipid IVA => Lauroyl-KDO2-lipid IV(A). Dodecanoyl-[acyl-carrier protein] + KDO2-lipid IVA <=> Lauroyl-KDO2-lipid IV(A) + Acyl-carrier protein (R05146, EC 2.3.1.241). Catalysed by Kdo2-lipid IVA lauroyltransferase/acyltransferase: K748_02675.
(10) Lauroyl-KDO2-lipid IV(A) => KDO2-lipid A. Reaction R05075. No gene is listed for this step.

Further reactions
KDO2-lipid A => KDO2-lipid A 1-(2-aminoethyl diphosphate). Phosphatidylethanolamine + KDO2-lipid A <=> Diacylglycerol + KDO2-lipid A 1-(2-aminoethyl diphosphate) (R11555, EC 2.7.8.43). Catalysed by lipid A ethanolaminephosphotransferase: K748_04150.
KDO2-lipid A 1-(2-aminoethyl diphosphate) => KDO2-lipid A 1,4'-bis(2-aminoethyl diphosphate). Phosphatidylethanolamine + KDO2-lipid A 1-(2-aminoethyl diphosphate) <=> Diacylglycerol + KDO2-lipid A 1,4'-bis(2-aminoethyl diphosphate) (R11557, EC 2.7.8.43). Catalysed by lipid A ethanolaminephosphotransferase: K748_04150.
KDO2-lipid A => 3'-O-Deacylated KDO2-lipid A. KDO2-lipid A + H2O <=> 3'-O-Deacylated KDO2-lipid A + (R)-3-(Tetradecanoyloxy)tetradecanoic acid (R12196, EC 3.1.1.-). Catalysed by lipid A 3-O-deacylase: K748_00660.
Octadecanoyl-[acyl-carrier protein] + H. pylori KDO2-lipid IVA <=> Stearoyl-KDO2-lipid IVA + Acyl-carrier protein (R12193, EC 2.3.1.-). Catalysed by Kdo2-lipid IVA lauroyltransferase/acyltransferase: K748_02675.
Stearoyl-KDO2-lipid IVA => H. pylori KDO2-lipid A. Tetradecanoyl-[acp] + Stearoyl-KDO2-lipid IVA <=> H. pylori KDO2-lipid A + Acyl-carrier protein (R12194, EC 2.3.1.-). Catalysed by Kdo2-lipid IVA 3' secondary acyltransferase: K748_02725.
3-Deoxy-D-manno-octulosonyl-lipid IV(A) + CMP-3-deoxy-D-manno-octulosonate <=> Di[3-deoxy-D-manno-octulosonyl]-lipid IV(A) + CMP (R06285, EC 2.4.99.13). Catalysed by 3-deoxy-D-manno-octulosonic-acid transferase: K748_07345.

Other genes on the map
K748_02680: glycosyl transferase family 1 [K02841; EC 2.4.99.23]
K748_06285: ADP-heptose--LPS heptosyltransferase [K02843; EC 2.4.99.24]
K748_04450: metal-dependent hydrolase [K19353; EC 2.7.8.-]
K748_05280: sulfatase [K19353; EC 2.7.8.-]
K748_05285: sulfatase [K19353; EC 2.7.8.-]
K748_03305: lipopolysaccharide 1,2-glucosyltransferase [K03279; EC 2.4.1.58]
K748_05290: lipopolysaccharide 1,2-glucosyltransferase [K03279; EC 2.4.1.58]

The pathway described above: Lipopolysaccharide biosynthesis - Helicobacter pylori UM298
KEGG pathway hem00540
Class: Metabolism > Glycan biosynthesis and metabolism

Modules complete in this genome
KDO2-lipid A biosynthesis, Raetz pathway, non-LpxL-LpxM type (M00866)
KDO2-lipid A modification pathway (M00867)
